Path2Models BMID000000142259: Nicotinate and nicotinamide metabolism
Organism: Edwardsiella tarda C07-087
14 reactions and 13 genes.
The model assigns no subsystems; reactions are grouped by the KEGG pathway of their KEGG reaction, so a group may be only a fragment of its pathway. Arrows are two-way because the pipeline did not curate directions.

reaction | equation | compartment | EC | gene rule | PMID
MNXR3835_i: Nicotinamide amidohydrolase | H2O + nicotinamide ⇌ NH4(+) + nicotinate | intracellular | 3.5.1.19 | ETAC_06995 | -
MNXR3856_i: Nicotinate D-ribonucleoside:orthophosphate ribosyltransferase | H(+) + nicotinate + alpha-D-ribose 1-phosphate(2-) ⇌ beta-D-ribosylnicotinate + phosphate | intracellular | 2.4.2.1 | ETAC_02370 | -
MNXR3870_i: Nicotinate D-ribonucleotide phosphohydrolase | nicotinate beta-D-ribonucleotide + H2O ⇌ beta-D-ribosylnicotinate + phosphate | intracellular | 3.1.3.5 | ETAC_04925 or ETAC_11305 or ETAC_13850 | -
MNXR55749_i: Nicotinate D-ribonucleotide:diphosphate phosphoribosyltransferase | H(+) + nicotinate + 5-phosphoribosyl diphosphate ⇌ diphosphate(3-) + nicotinate beta-D-ribonucleotide | intracellular | 2.4.2.11 | ETAC_05895 | -
MNXR1659_i: Deamino-NAD+ nucleotidohydrolase | H2O + deamido-NAD(2-) ⇌ 2 H(+) + AMP + nicotinate beta-D-ribonucleotide | intracellular | 3.6.1.22, 3.6.1.9 | ETAC_00745 | -
MNXR3836_i: ATP:nicotinamide-nucleotide adenylyltransferase | H(+) + nicotinate beta-D-ribonucleotide + ATP ⇌ diphosphate(3-) + deamido-NAD(2-) | intracellular | 2.7.7.1, 2.7.7.18 | ETAC_12690 | -
MNXR33034_i: Deamido-NAD+:L-glutamine amido-ligase (AMP-forming) | H2O + ATP + deamido-NAD(2-) + L-glutamine zwitterion ⇌ H(+) + diphosphate(3-) + AMP + NAD(+) + L-glutamate | intracellular | 6.3.1.5, 6.3.5.1 | ETAC_03765 | -
MNXR3745_i: NAD+ phosphohydrolase | H2O + NAD(+) ⇌ 2 H(+) + AMP + beta-nicotinamide D-ribonucleotide | intracellular | 3.6.1.22, 3.6.1.9, 6.5.1.2 | ETAC_00745 | -
MNXR3827_i: ATP:nicotinamide-nucleotide adenylyltransferase | H(+) + ATP + beta-nicotinamide D-ribonucleotide ⇌ diphosphate(3-) + NAD(+) | intracellular | 2.7.7.1, 2.7.7.18 | ETAC_12690 | -
MNXR3759_i: ATP:NAD+ 2'-phosphotransferase | H(+) + NADP(+) + ADP ⇌ ATP + NAD(+) | intracellular | 2.7.1.23 | ETAC_13225 or ETAC_08020 or ETAC_08025 or ETAC_16700 | -
MNXR3771_i: NADPH:NAD+ oxidoreductase | NADPH + NAD(+) ⇌ NADH(2-) + NADP(+) | intracellular | 1.6.1.1, 1.6.1.2 | ETAC_16700 or ETAC_08020 or ETAC_08025 or ETAC_13225 | -
MNXR3769_i: deamido-NAD+:ammonia ligase (AMP-forming) | H(+) + diphosphate(3-) + AMP + NAD(+) ⇌ NH4(+) + ATP + deamido-NAD(2-) | intracellular | 6.3.1.5, 6.3.5.1 | ETAC_03765 | -
MNXR15016_i: Nicotinamide ribonucleotide phosphohydrolase | H2O + beta-nicotinamide D-ribonucleotide ⇌ beta-nicotinamide D-riboside + phosphate | intracellular | 3.1.3.5 | ETAC_04925 or ETAC_11305 or ETAC_13850 | -
MNXR4360_i: N-Ribosylnicotinamide:orthophosphate ribosyltransferase | H(+) + nicotinamide + alpha-D-ribose 1-phosphate(2-) ⇌ beta-nicotinamide D-riboside + phosphate | intracellular | 2.4.2.1 | ETAC_02370 | -

Genes: ETAC_00745, ETAC_04925, ETAC_11305, ETAC_13850, ETAC_02370, ETAC_12690, ETAC_03765, ETAC_05895, ETAC_06995, ETAC_13225, ETAC_08020, ETAC_08025, ETAC_16700